Cell wall biosynthesis in Escherichia coli UMNK88
Subsystem of AGORA2 Escherichia coli UMNK88, a genome-scale metabolic model of Escherichia coli UMNK88, version 2.01. It holds 36 reactions and 23 genes.

- Ethanolamine → Acetaldehyde + Ammonium in the cytosol. Ethanolamine ammonia-lyase (EC 4.3.1.7), encoded by UMNK88_RS15160 or UMNK88_RS15155.
- Acetyl-CoA + D-Glucosamine 1-phosphate → N-Acetyl-D-glucosamine 1-phosphate + CoA + H+ in the cytosol. glucosamine-1-phosphate N-acetyltransferase (EC 2.3.1.157), encoded by 696406.3.4461_5_4.peg.
- ATP + Ammonium + Undecaprenyl-diphospho-N-acetylmuramoyl-(N-acetylglucosamine)-L-alanyl-D-glutamyl-L-lysyl-D-alanyl-D-alanine → ADP + H+ + phosphate + Undecaprenyl-diphospho-N-acetylmuramoyl-(N-acetylglucosamine)-L-alanyl-D-glutaminyl-L-lysyl-D-alanyl-D-alanine in the cytosol. glutamine synthetase (uaaAgld) (EC 6.3.1.2), encoded by UMNK88_RS23335.
- 3-hydroxyadipyl-CoA + NAD+ → 2 H+ + NADH + 3-Oxoadipyl-CoA in the cytosol. 3-hydroxybutyryl-CoA dehydrogenase (EC 1.1.1.157), no gene assigned.
- Glycerol 3-phosphate + fa6coa,Iso-C16:0 CoA Isohexadecanoyl-CoA ⇌ 1-hexadecanoyl-sn-glycerol 3-phosphate + CoA in the cytosol. Hexadecanoyl(palmitoyl)-glycerol-3-phosphate O-acyltransferase, encoded by UMNK88_RS24300 or (UMNK88_RS18985 and UMNK88_RS06680).
- D-Glucosamine 1-phosphate ⇌ D-Glucosamine 6-phosphate in the cytosol. phosphoglucosamine mutase (EC 5.4.2.10), encoded by 696406.3.3862_3.peg.
- Glycerol 3-phosphate + Stearoyl-CoA (n-C18:0CoA) → 1-octadecanoyl-sn-glycerol 3-phosphate + CoA in the cytosol. Stearoyl-glycerol-3-phosphate O-acyltransferase, encoded by UMNK88_RS24300 or (UMNK88_RS06680 and UMNK88_RS18985).
- Glycerol 3-phosphate + Tetradecanoyl-CoA (n-C14:0CoA) ⇌ 1-tetradecanoyl-sn-glycerol 3-phosphate + CoA in the cytosol. Tetradecanoyl-CoA(myristoyl)-glycerol-3-phosphate O-acyltransferase, encoded by UMNK88_RS24300 or (UMNK88_RS06680 and UMNK88_RS18985).
- dTDP-4-dehydro-6-deoxy-alpha-D-glucose(2-) + L-glutamate → 2-Oxoglutarate + dTDP-4-amino-4,6-dideoxy-D-galactose in the cytosol. dTDP-4-amino-4,6-dideoxy-D-glucose transaminase (EC 2.6.1.59), encoded by UMNK88_RS22865.
- Acetyl-CoA + dTDP-4-amino-4,6-dideoxy-D-galactose → CoA + dTDP-4-acetamido-4,6-dideoxy-D-galactose + H+ in the cytosol. dTDP-4-amino-4,6-dideoxy-D-glucose acetyltransferase (EC 2.3.1.210), encoded by UMNK88_RS22860.
- dTDP-4-dehydro-6-deoxy-alpha-D-glucose(2-) → dTDP-4-dehydro-6-deoxy-L-mannose(2-) in the cytosol. DTDP-4-Dehydrorhamnose 3, 5-Epimerase (EC 5.1.3.13), encoded by UMNK88_RS12835.
- Myristoyllipoteichoic acid (n=24), linked, unsubstituted + 24 UDP-N-acetyl-alpha-D-glucosamine(2-) ⇌ 24 H+ + Myristoyllipoteichoic acid (n=24), linked, N-acetyl-D-glucosamine + 24 UDP in the cytosol. myristoyl-lipoteichoic acid synthesis (n=24), linked, N-acetylglucosamine substituted (EC 2.7.8.-), encoded by UMNK88_RS22830.
- Palmitoyllipoteichoic acid (n=24), linked, unsubstituted + 24 UDP-N-acetyl-alpha-D-glucosamine(2-) ⇌ 24 H+ + Palmitoyllipoteichoic acid (n=24), linked, N-acetyl-D-glucosamine + 24 UDP in the cytosol. palmitoyl-lipoteichoic acid synthesis (n=24), linked, N-acetylglucosamine substituted (EC 2.7.8.-), encoded by UMNK88_RS22830.
- Stearoyllipoteichoic acid (n=24), linked, unsubstituted + 24 UDP-N-acetyl-alpha-D-glucosamine(2-) ⇌ 24 H+ + Stearoyllipoteichoic acid (n=24), linked, N-acetyl-D-glucosamine + 24 UDP in the cytosol. stearoyl-lipoteichoic acid synthesis (n=24), linked, N-acetylglucosamine substituted (EC 2.7.8.-), encoded by UMNK88_RS22830.
- Anteisopentadecanoyllipoteichoic acid (n=24), linked, unsubstituted + 24 UDP-N-acetyl-alpha-D-glucosamine(2-) ⇌ Anteisopentadecanoyllipoteichoic acid (n=24), linked, N-acetyl-D-glucosamine + 24 H+ + 24 UDP in the cytosol. anteisopentadecanoyl-lipoteichoic acid synthesis (n=24), linked, N-acetylglucosamine substituted (EC 2.7.8.-), encoded by UMNK88_RS22830.
- Anteisoheptadecanoyllipoteichoic acid (n=24), linked, unsubstituted + 24 UDP-N-acetyl-alpha-D-glucosamine(2-) ⇌ Anteisoheptadecanoyllipoteichoic acid (n=24), linked, N-acetyl-D-glucosamine + 24 H+ + 24 UDP in the cytosol. anteisoheptadecanoyl-lipoteichoic acid synthesis (n=24), linked, N-acetylglucosamine substituted (EC 2.7.8.-), encoded by UMNK88_RS22830.
- Isotetradecanoyllipoteichoic acid (n=24), linked, unsubstituted + 24 UDP-N-acetyl-alpha-D-glucosamine(2-) ⇌ 24 H+ + Isotetradecanoyllipoteichoic acid (n=24), linked, N-acetyl-D-glucosamine + 24 UDP in the cytosol. isotetradecanoyl-lipoteichoic acid synthesis (n=24), linked, N-acetylglucosamine substituted (EC 2.7.8.-), encoded by UMNK88_RS22830.
- Isopentadecanoyllipoteichoic acid (n=24), linked, unsubstituted + 24 UDP-N-acetyl-alpha-D-glucosamine(2-) ⇌ 24 H+ + Isopentadecanoyllipoteichoic acid (n=24), linked, N-acetyl-D-glucosamine + 24 UDP in the cytosol. isopentadecanoyl-lipoteichoic acid synthesis (n=24), linked, N-acetylglucosamine substituted (EC 2.7.8.-), encoded by UMNK88_RS22830.
- Isohexadecanoyllipoteichoic acid (n=24), linked, unsubstituted + 24 UDP-N-acetyl-alpha-D-glucosamine(2-) ⇌ 24 H+ + Isohexadecanoyllipoteichoic acid (n=24), linked, N-acetyl-D-glucosamine + 24 UDP in the cytosol. isohexadecanoyl-lipoteichoic acid synthesis (n=24), linked, N-acetylglucosamine substituted (EC 2.7.8.-), encoded by UMNK88_RS22830.
- Isoheptadecanoyllipoteichoic acid (n=24), linked, unsubstituted + 24 UDP-N-acetyl-alpha-D-glucosamine(2-) ⇌ 24 H+ + Isoheptadecanoyllipoteichoic acid (n=24), linked, N-acetyl-D-glucosamine + 24 UDP in the cytosol. isoheptadecanoyl-lipoteichoic acid synthesis (n=24), linked, N-acetylglucosamine substituted (EC 2.7.8.-), encoded by UMNK88_RS22830.
- H+ + NADPH + UDP-N-acetyl-3-O-(1-carboxyvinyl)-D-glucosamine → NADP+ + UDP-N-acetylmuramate in the cytosol. UDP-N-acetylenolpyruvoylglucosamine reductase (EC 1.1.1.158), encoded by UMNK88_RS23890.
- L-alanine + ATP + UDP-N-acetylmuramate → ADP + H+ + phosphate + UDP-N-acetylmuramoyl-L-alanine in the cytosol. UDP-N-acetylmuramoyl-L-alanine synthetase (EC 6.3.2.8), encoded by UMNK88_RS00465.
- ATP + D-Glutamate + UDP-N-acetylmuramoyl-L-alanine → ADP + H+ + phosphate + UDP-N-acetylmuramoyl-L-alanyl-D-glutamate in the cytosol. UDP-N-acetylmuramoyl-L-alanyl-D-glutamate synthetase (EC 6.3.2.9), encoded by UMNK88_RS00450.
- meso-2,6-Diaminoheptanedioate + ATP + UDP-N-acetylmuramoyl-L-alanyl-D-glutamate → ADP + H+ + phosphate + UDP-N-acetylmuramoyl-L-alanyl-D-gamma-glutamyl-meso-2,6-diaminopimelate in the cytosol. UDP-N-acetylmuramoyl-L-alanyl-D-glutamyl-meso-2,6-diaminopimelate synthetase (EC 6.3.2.13), encoded by UMNK88_RS00435.
- D-Alanyl-D-alanine + ATP + UDP-N-acetylmuramoyl-L-alanyl-D-gamma-glutamyl-meso-2,6-diaminopimelate → ADP + H+ + phosphate + UDP-N-acetylmuramoyl-L-alanyl-D-glutamyl-meso-2,6-diaminopimeloyl-D-alanyl-D-alanine in the cytosol. UDP-N-acetylmuramoyl-L-alanyl-D-glutamyl-meso-2,6-diaminopimeloyl-D-alanyl-D-alanine synthetase (EC 6.3.2.15), no gene assigned.
- Undecaprenyl phosphate + UDP-N-acetylmuramoyl-L-alanyl-D-glutamyl-meso-2,6-diaminopimeloyl-D-alanyl-D-alanine → Undecaprenyl-diphospho-N-acetylmuramoyl-L-alanyl-D-glutamyl-meso-2,6-diaminopimeloyl-D-alanyl-D-alanine + UMP in the cytosol. phospho-N-acetylmuramoyl-pentapeptide-transferase (meso-2,6-diaminopimelate) (EC 2.7.8.13), encoded by UMNK88_RS00445.
- UDP-N-acetyl-alpha-D-glucosamine(2-) + Undecaprenyl-diphospho-N-acetylmuramoyl-L-alanyl-D-glutamyl-meso-2,6-diaminopimeloyl-D-alanyl-D-alanine → H+ + Undecaprenyl-diphospho-N-acetylmuramoyl-(N-acetylglucosamine)-L-ala-D-glu-meso-2,6-diaminopimeloyl-D-ala-D-ala + UDP in the cytosol. UDP-N-acetylglucosamine-N-acetylmuramyl-(pentapeptide)pyrophosphoryl-undecaprenol N-acetylglucosamine transferase (EC 2.4.1.227), encoded by UMNK88_RS00460.
- ATP + Ammonium + Undecaprenyl-diphospho-N-acetylmuramoyl-(N-acetylglucosamine)-L-ala-D-glu-meso-2,6-diaminopimeloyl-D-ala-D-ala → ADP + H+ + phosphate + Undecaprenyl-diphospho-N-acetylmuramoyl-(N-acetylglucosamine)-L-alanyl-D-glutaminyl-meso-2,6-diaminopimeloyl-D-alanyl-D-alanine in the cytosol. glutamine synthetase (uaagmda) (EC 6.3.1.2), encoded by UMNK88_RS23335.
- Peptidoglycan polymer (n-1 subunits) + H+ + Undecaprenyl-diphospho-N-acetylmuramoyl-(N-acetylglucosamine)-L-ala-D-glu-meso-2,6-diaminopimeloyl-D-ala-D-ala → Peptidoglycan polymer (n subunits) + CO2 + Undecaprenyl diphosphate in the cytosol. Peptidoglycan subunit synthesis, encoded by UMNK88_RS20685 or UMNK88_RS00770.
- H2O + Undecaprenyl diphosphate → H+ + phosphate + Undecaprenyl phosphate in the cytosol. undecaprenyl-diphosphatase (EC 3.6.1.27), encoded by UMNK88_RS18975.
- UDP-N-acetyl-alpha-D-glucosamine(2-) + Undecaprenyl phosphate → UMP + Undecaprenyl diphospho N-acetyl-glucosamine in the cytosol. UDP-N-acetylglucosamine:undecaprenylphosphate N-acetylglucosamine -1-phosphate transferase (EC 2.7.8.33), encoded by UMNK88_RS22830.
- UDP-N-acetylmuramoyl-L-alanyl-gamma-D-glutamyl-L-lysyl-D-alanyl-D-alanine + Undecaprenyl phosphate → Undecaprenyl-diphospho-N-acetylmuramoyl-L-alanyl-gamma-D-glutamyl-L-lysyl-D-alanyl-D-alanine + UMP in the cytosol. phospho-N-acetylmuramoyl-pentapeptide-transferase (gamma-glutamate) (EC 2.7.8.13), encoded by UMNK88_RS00445.
- Undecaprenyl-diphospho-N-acetylmuramoyl-L-alanyl-gamma-D-glutamyl-L-lysyl-D-alanyl-D-alanine + UDP-N-acetyl-alpha-D-glucosamine(2-) → H+ + Undecaprenyl-diphospho-N-acetylmuramoyl-(N-acetylglucosamine)-L-alanyl-gamma-D-glutamyl-L-lysyl-D-alanyl-D-alanine + UDP in the cytosol. UDP-N-acetylglucosamine-N-acetylmuramyl-(pentapeptide)pyrophosphoryl-undecaprenol N-acetylglucosamine transferase (EC 2.4.1.227), encoded by UMNK88_RS00460.
- ATP + Ammonium + Undecaprenyl-diphospho-N-acetylmuramoyl-(N-acetylglucosamine)-L-alanyl-gamma-D-glutamyl-L-lysyl-D-alanyl-D-alanine → ADP + H+ + phosphate + Undecaprenyl-diphospho-N-acetylmuramoyl-(N-acetylglucosamine)-L-alanyl-D-isoglutaminyl-L-lysyl-D-alanyl-D-alanine in the cytosol. glutamine synthetase (uaaGgla) (EC 6.3.1.2), encoded by UMNK88_RS23335.
- Farnesyl diphosphate + 8 Isopentenyl diphosphate → 8 Diphosphate + Undecaprenyl diphosphate in the cytosol. Undecaprenyl diphosphate synthase (EC 2.5.1.31), encoded by UMNK88_RS00890.
- 2-Octaprenyl-6-methoxy-1,4-benzoquinone + S-Adenosyl-L-methionine → 2-Octaprenyl-3-methyl-6-methoxy-1,4-benzoquinone + S-Adenosyl-L-homocysteine + H+ in the cytosol. URFGTT (EC 2.1.1.-), encoded by 696406.3.4566_13.peg.